Pathway: Purine metabolism - Xanthomonas citri pv. citri MN11
KEGG pathway xcr00230
Organism: Xanthomonas citri pv. citri MN11 (Prokaryotes > Bacteria > other Gammaproteobacteria > Xanthomonas)
Projected from a reference pathway through KEGG orthologs, so not all of it need apply to this organism.
Class: Metabolism > Nucleotide metabolism

## De novo purine biosynthesis, PRPP + glutamine => IMP (module M00048, complete in this genome)
1) 5-Phospho-alpha-D-ribose 1-diphosphate + L-Glutamine => 5-Phosphoribosylamine. 5-Phosphoribosylamine + Diphosphate + L-Glutamate <=> L-Glutamine + 5-Phospho-alpha-D-ribose 1-diphosphate + H2O (R01072, EC 2.4.2.14). Catalysed by amidophosphoribosyltransferase: J163_01153.
2) 5-Phosphoribosylamine => 5'-Phosphoribosylglycinamide. ATP + 5-Phosphoribosylamine + Glycine <=> ADP + Orthophosphate + 5'-Phosphoribosylglycinamide (R04144, EC 6.3.4.13). Catalysed by phosphoribosylamine---glycine ligase: J163_00628.
3) 5'-Phosphoribosylglycinamide => 5'-Phosphoribosyl-N-formylglycinamide. 10-Formyltetrahydrofolate + 5'-Phosphoribosylglycinamide <=> Tetrahydrofolate + 5'-Phosphoribosyl-N-formylglycinamide (R04325, EC 2.1.2.2). Catalysed by phosphoribosylglycinamide formyltransferase 1: J163_03121. Alternatively: Formate + ATP + 5'-Phosphoribosylglycinamide <=> ADP + Orthophosphate + 5'-Phosphoribosyl-N-formylglycinamide (R06974, EC 6.3.1.21). Catalysed by phosphoribosylglycinamide formyltransferase 2: J163_01374.
4) 5'-Phosphoribosyl-N-formylglycinamide => 2-(Formamido)-N1-(5'-phosphoribosyl)acetamidine. ATP + 5'-Phosphoribosyl-N-formylglycinamide + L-Glutamine + H2O <=> ADP + Orthophosphate + 2-(Formamido)-N1-(5'-phosphoribosyl)acetamidine + L-Glutamate (R04463, EC 6.3.5.3). Catalysed by phosphoribosylformylglycinamidine synthase: J163_03706.
5) 2-(Formamido)-N1-(5'-phosphoribosyl)acetamidine => Aminoimidazole ribotide. ATP + 2-(Formamido)-N1-(5'-phosphoribosyl)acetamidine <=> ADP + Orthophosphate + Aminoimidazole ribotide (R04208, EC 6.3.3.1). Catalysed by phosphoribosylformylglycinamidine cyclo-ligase: J163_03119.
6) Aminoimidazole ribotide => 5-Carboxyamino-1-(5-phospho-D-ribosyl)imidazole. ATP + Aminoimidazole ribotide + HCO3- <=> ADP + Orthophosphate + 5-Carboxyamino-1-(5-phospho-D-ribosyl)imidazole (R07404, EC 6.3.4.18). Catalysed by 5-(carboxyamino)imidazole ribonucleotide synthase: J163_02841.
7) 5-Carboxyamino-1-(5-phospho-D-ribosyl)imidazole <=> 1-(5-Phospho-D-ribosyl)-5-amino-4-imidazolecarboxylate (R07405, EC 5.4.99.18). Catalysed by 5-(carboxyamino)imidazole ribonucleotide mutase: J163_02842.
8) 1-(5-Phospho-D-ribosyl)-5-amino-4-imidazolecarboxylate <=> 1-(5'-Phosphoribosyl)-5-amino-4-(N-succinocarboxamide)-imidazole. ATP + 1-(5-Phospho-D-ribosyl)-5-amino-4-imidazolecarboxylate + L-Aspartate <=> ADP + Orthophosphate + 1-(5'-Phosphoribosyl)-5-amino-4-(N-succinocarboxamide)-imidazole (R04591, EC 6.3.2.6). Catalysed by phosphoribosylaminoimidazole-succinocarboxamide synthase: J163_00589.
9) 1-(5'-Phosphoribosyl)-5-amino-4-(N-succinocarboxamide)-imidazole <=> 1-(5'-Phosphoribosyl)-5-amino-4-imidazolecarboxamide. 1-(5'-Phosphoribosyl)-5-amino-4-(N-succinocarboxamide)-imidazole <=> Fumarate + 1-(5'-Phosphoribosyl)-5-amino-4-imidazolecarboxamide (R04559, EC 4.3.2.2). Catalysed by adenylosuccinate lyase: J163_01687.
10) 1-(5'-Phosphoribosyl)-5-amino-4-imidazolecarboxamide => 1-(5'-Phosphoribosyl)-5-formamido-4-imidazolecarboxamide. 10-Formyltetrahydrofolate + 1-(5'-Phosphoribosyl)-5-amino-4-imidazolecarboxamide <=> Tetrahydrofolate + 1-(5'-Phosphoribosyl)-5-formamido-4-imidazolecarboxamide (R04560, EC 2.1.2.3). Catalysed by phosphoribosylaminoimidazolecarboxamide formyltransferase / IMP cyclohydrolase: J163_00630.
11) 1-(5'-Phosphoribosyl)-5-formamido-4-imidazolecarboxamide <=> IMP. IMP + H2O <=> 1-(5'-Phosphoribosyl)-5-formamido-4-imidazolecarboxamide (R01127, EC 3.5.4.10). Catalysed by phosphoribosylaminoimidazolecarboxamide formyltransferase / IMP cyclohydrolase: J163_00630.

## Adenine ribonucleotide degradation, AMP => Urate (module M00958, complete in this genome)
1) AMP => IMP. Reaction R00181. No gene is listed for this step.
2) IMP => Inosine. IMP + H2O <=> Inosine + Orthophosphate (R01126, EC 3.1.3.5). Catalysed by 5'-nucleotidase: J163_01744; 5'/3'-nucleotidase: J163_01867.
3) From the substrate of step 1: AMP => Adenosine. AMP + H2O <=> Adenosine + Orthophosphate (R00183, EC 3.1.3.5). Catalysed by 5'-nucleotidase: J163_01744; 5'/3'-nucleotidase: J163_01867.
4) Adenosine => Inosine. Adenosine + H2O <=> Inosine + Ammonia (R01560, EC 3.5.4.4). Catalysed by adenosine deaminase: J163_00423; purine-nucleoside/S-methyl-5'-thioadenosine phosphorylase / adenosine deaminase: J163_03376.
5) Inosine <=> Hypoxanthine. Inosine + Orthophosphate <=> Hypoxanthine + alpha-D-Ribose 1-phosphate (R01863, EC 2.4.2.1). Catalysed by purine-nucleoside/S-methyl-5'-thioadenosine phosphorylase / adenosine deaminase: J163_03376.
6) Hypoxanthine => Xanthine. Hypoxanthine + NAD+ + H2O <=> Xanthine + NADH + H+ (R01768, EC 1.17.1.4). Catalysed by xanthine dehydrogenase YagR molybdenum-binding subunit: J163_01320, J163_03060; xanthine dehydrogenase YagS FAD-binding subunit: J163_01321, J163_03061; xanthine dehydrogenase YagT iron-sulfur-binding subunit: J163_01322, J163_03062.
7) Xanthine => Urate. Xanthine + NAD+ + H2O <=> Urate + NADH + H+ (R02103, EC 1.17.1.4). Catalysed by xanthine dehydrogenase YagR molybdenum-binding subunit: J163_01320, J163_03060; xanthine dehydrogenase YagS FAD-binding subunit: J163_01321, J163_03061; xanthine dehydrogenase YagT iron-sulfur-binding subunit: J163_01322, J163_03062.

## Guanine ribonucleotide biosynthesis, IMP => GDP,GTP (module M00050, complete in this genome)
1) IMP => Xanthosine 5'-phosphate. IMP + NAD+ + H2O <=> Xanthosine 5'-phosphate + NADH + H+ (R01130, EC 1.1.1.205). Catalysed by IMP dehydrogenase: J163_02444.
2) Xanthosine 5'-phosphate => GMP. ATP + Xanthosine 5'-phosphate + Ammonia <=> AMP + Diphosphate + GMP (R01230, EC 6.3.5.2). Catalysed by GMP synthase (glutamine-hydrolysing): J163_02443, J163_04347. Alternatively: ATP + Xanthosine 5'-phosphate + L-Glutamine + H2O <=> AMP + Diphosphate + GMP + L-Glutamate (R01231, EC 6.3.5.2). Catalysed by GMP synthase (glutamine-hydrolysing): J163_02443, J163_04347.
3) GMP <=> GDP. ATP + GMP <=> ADP + GDP (R00332, EC 2.7.4.8). Catalysed by guanylate kinase: J163_03554.
4) GDP <=> GTP. ATP + GDP <=> ADP + GTP (R00330, EC 2.7.4.6). Catalysed by nucleoside-diphosphate kinase: J163_02162.

## Adenine ribonucleotide biosynthesis, IMP => ADP,ATP (module M00049, complete in this genome)
1) IMP => N6-(1,2-Dicarboxyethyl)-AMP. GTP + IMP + L-Aspartate <=> GDP + Orthophosphate + N6-(1,2-Dicarboxyethyl)-AMP (R01135, EC 6.3.4.4). Catalysed by adenylosuccinate synthase: J163_01289.
2) N6-(1,2-Dicarboxyethyl)-AMP => AMP. N6-(1,2-Dicarboxyethyl)-AMP <=> Fumarate + AMP (R01083, EC 4.3.2.2). Catalysed by adenylosuccinate lyase: J163_01687.
3) AMP <=> ADP. ATP + AMP <=> 2 ADP (R00127, EC 2.7.4.3). Catalysed by adenylate kinase: J163_03596.
4) ADP <=> ATP. ATP + NDP <=> ADP + Nucleoside triphosphate (R00331, EC 2.7.4.6). Catalysed by nucleoside-diphosphate kinase: J163_02162.

## Deoxyribonucleotide biosynthesis, ADP/GDP/CDP/UDP => dATP/dGTP/dCTP/dUTP (module M00053, complete in this genome)
1) ADP => dADP. dADP + Thioredoxin disulfide + H2O <=> Thioredoxin + ADP (R02017, EC 1.17.4.1). Catalysed by ribonucleoside-diphosphate reductase alpha chain: J163_04202; ribonucleoside-diphosphate reductase beta chain: J163_04201.
2) dADP <=> dATP. ATP + dADP <=> ADP + dATP (R01137, EC 2.7.4.6). Catalysed by nucleoside-diphosphate kinase: J163_02162.
3) New starting compound: GDP => dGDP. dGDP + Thioredoxin disulfide + H2O <=> GDP + Thioredoxin (R02019, EC 1.17.4.1). Catalysed by ribonucleoside-diphosphate reductase alpha chain: J163_04202; ribonucleoside-diphosphate reductase beta chain: J163_04201.
4) dGDP <=> dGTP. ATP + dGDP <=> ADP + dGTP (R01857, EC 2.7.4.6). Catalysed by nucleoside-diphosphate kinase: J163_02162.
5) New starting compound: CDP => dCDP. dCDP + Thioredoxin disulfide + H2O <=> Thioredoxin + CDP (R02024, EC 1.17.4.1). Catalysed by ribonucleoside-diphosphate reductase alpha chain: J163_04202; ribonucleoside-diphosphate reductase beta chain: J163_04201.
6) dCDP => dCTP. ATP + dCDP <=> ADP + dCTP (R02326, EC 2.7.4.6). Catalysed by nucleoside-diphosphate kinase: J163_02162.
7) New starting compound: UDP => dUDP. dUDP + Thioredoxin disulfide + H2O <=> Thioredoxin + UDP (R02018, EC 1.17.4.1). Catalysed by ribonucleoside-diphosphate reductase alpha chain: J163_04202; ribonucleoside-diphosphate reductase beta chain: J163_04201.
8) dUDP => dUTP. ATP + dUDP <=> ADP + dUTP (R02331, EC 2.7.4.6). Catalysed by nucleoside-diphosphate kinase: J163_02162.

## Purine degradation, xanthine => urea (module M00546, partly present)
1) Xanthine => Urate. Reaction R02103 (J163_01320, J163_03060, J163_01321, J163_03061, J163_01322, J163_03062), as in step 7 of module M00958.
2) Urate => 5-Hydroxyisourate. Urate + NADH + H+ + Oxygen <=> 5-Hydroxyisourate + NAD+ + H2O (R09514, EC 1.14.13.113). Catalysed by FAD-dependent urate hydroxylase: J163_00411.
3) 5-Hydroxyisourate => 5-Hydroxy-2-oxo-4-ureido-2,5-dihydro-1H-imidazole-5-carboxylate. 5-Hydroxyisourate + H2O <=> 5-Hydroxy-2-oxo-4-ureido-2,5-dihydro-1H-imidazole-5-carboxylate (R06601, EC 3.5.2.17). Catalysed by 5-hydroxyisourate hydrolase: J163_00410.
4) 5-Hydroxy-2-oxo-4-ureido-2,5-dihydro-1H-imidazole-5-carboxylate => (S)-Allantoin. 5-Hydroxy-2-oxo-4-ureido-2,5-dihydro-1H-imidazole-5-carboxylate <=> (S)-Allantoin + CO2 (R06604, EC 4.1.1.97). Catalysed by 2-oxo-4-hydroxy-4-carboxy-5-ureidoimidazoline decarboxylase: J163_00412.
5) (S)-Allantoin <=> Allantoate. (S)-Allantoin + H2O <=> Allantoate (R02425, EC 3.5.2.5). Catalysed by allantoinase: J163_00414.
6) Allantoate <=> Urea. Reaction R02422. No gene is listed for this step.

## Guanine ribonucleotide degradation, GMP => Urate (module M00959, partly present)
1) GMP => Guanosine. GMP + H2O <=> Guanosine + Orthophosphate (R01227, EC 3.1.3.5). Catalysed by 5'-nucleotidase: J163_01744; 5'/3'-nucleotidase: J163_01867.
2) Guanosine <=> Guanine. Guanosine + Orthophosphate <=> Guanine + alpha-D-Ribose 1-phosphate (R02147, EC 2.4.2.1). Catalysed by purine-nucleoside/S-methyl-5'-thioadenosine phosphorylase / adenosine deaminase: J163_03376.
3) Guanine => Xanthine. Reaction R01676. No gene is listed for this step.
4) Xanthine => Urate. Reaction R02103 (J163_01320, J163_03060, J163_01321, J163_03061, J163_01322, J163_03062), as in step 7 of module M00958.

## Further reactions
* D-Ribose 5-phosphate => 5-Phospho-alpha-D-ribose 1-diphosphate. ATP + D-Ribose 5-phosphate <=> AMP + 5-Phospho-alpha-D-ribose 1-diphosphate (R01049, EC 2.7.6.1). Catalysed by ribose-phosphate pyrophosphokinase: J163_01072.
* 1-(5'-Phosphoribosyl)-5-amino-4-imidazolecarboxamide <=> 5-Amino-4-imidazolecarboxyamide. 1-(5'-Phosphoribosyl)-5-amino-4-imidazolecarboxamide + Diphosphate <=> 5-Amino-4-imidazolecarboxyamide + 5-Phospho-alpha-D-ribose 1-diphosphate (R04378, EC 2.4.2.7). Catalysed by adenine phosphoribosyltransferase: J163_02547.
* AMP => Adenine. AMP + H2O <=> Adenine + D-Ribose 5-phosphate (R00182, EC 3.2.2.4). Catalysed by pyrimidine/purine-5'-nucleotide nucleosidase: J163_02835.
* Hypoxanthine => IMP. IMP + Diphosphate <=> Hypoxanthine + 5-Phospho-alpha-D-ribose 1-diphosphate (R01132, EC 2.4.2.8). Catalysed by hypoxanthine phosphoribosyltransferase: J163_01475.
* dAMP <=> dADP. ATP + dAMP <=> ADP + dADP (R01547, EC 2.7.4.3). Catalysed by adenylate kinase: J163_03596.
* dAMP <=> Deoxyadenosine. dAMP + H2O <=> Deoxyadenosine + Orthophosphate (R02088, EC 3.1.3.5). Catalysed by 5'-nucleotidase: J163_01744; 5'/3'-nucleotidase: J163_01867.
* Deoxyadenosine => Deoxyinosine. Deoxyadenosine + H2O <=> Deoxyinosine + Ammonia (R02556, EC 3.5.4.4). Catalysed by adenosine deaminase: J163_00423.
* AMP <=> Adenine. AMP + Diphosphate <=> Adenine + 5-Phospho-alpha-D-ribose 1-diphosphate (R00190, EC 2.4.2.7). Catalysed by adenine phosphoribosyltransferase: J163_02547.
* Adenosine <=> AMP. ATP + Adenosine <=> ADP + AMP (R00185, EC 2.7.1.20). Catalysed by adenosine kinase: J163_00772.
* Adenosine <=> Adenine. Adenosine + Orthophosphate <=> Adenine + alpha-D-Ribose 1-phosphate (R01561, EC 2.4.2.1). Catalysed by purine-nucleoside/S-methyl-5'-thioadenosine phosphorylase / adenosine deaminase: J163_03376.
* Xanthine => Xanthosine 5'-phosphate. Xanthosine 5'-phosphate + Diphosphate <=> Xanthine + 5-Phospho-alpha-D-ribose 1-diphosphate (R02142, EC 2.4.2.8). Catalysed by hypoxanthine phosphoribosyltransferase: J163_01475.
* Xanthosine 5'-phosphate => Xanthosine. Xanthosine 5'-phosphate + H2O <=> Xanthosine + Orthophosphate (R02719, EC 3.1.3.5). Catalysed by 5'-nucleotidase: J163_01744; 5'/3'-nucleotidase: J163_01867.
* Allantoate => (S)-Ureidoglycine. Allantoate + H2O <=> (S)-Ureidoglycine + Ammonia + CO2 (R02423, EC 3.5.3.9). Catalysed by allantoate deiminase: J163_00416.
* Oxamate => Oxalate + Ammonia. Oxamate + H2O <=> Oxalate + Ammonia (R11617, EC 3.5.1.126). Catalysed by oxamate amidohydrolase: J163_00420.
* (S)-Ureidoglycine => Glycine + Oxalureate. (S)-Ureidoglycine + Glyoxylate <=> Glycine + Oxalureate (R10908, EC 2.6.1.112). Catalysed by (S)-ureidoglycine---glyoxylate transaminase: J163_00415.
* P1,P4-Bis(5'-adenosyl)tetraphosphate => ADP. P1,P4-Bis(5'-adenosyl)tetraphosphate + H2O <=> 2 ADP (R00125, EC 3.6.1.41). Catalysed by bis(5'-nucleosyl)-tetraphosphatase (symmetrical): J163_00984.
* ATP => AMP. ATP + H2O <=> AMP + Diphosphate (R00087, EC 3.6.1.9). Catalysed by nucleoside triphosphate diphosphatase: J163_03226.
* ATP => 3',5'-Cyclic AMP. ATP <=> 3',5'-Cyclic AMP + Diphosphate (R00089, EC 4.6.1.1). Catalysed by adenylate cyclase: J163_01470.
* Guanine => GMP. GMP + Diphosphate <=> Guanine + 5-Phospho-alpha-D-ribose 1-diphosphate (R01229, EC 2.4.2.8). Catalysed by hypoxanthine phosphoribosyltransferase: J163_01475.
* dGTP => dGMP. dGTP + H2O <=> dGMP + Diphosphate (R01855, EC 3.6.1.-). Catalysed by XTP/dITP diphosphohydrolase: J163_03558.
* dGMP <=> Deoxyguanosine. dGMP + H2O <=> Deoxyguanosine + Orthophosphate (R01968, EC 3.1.3.5). Catalysed by 5'-nucleotidase: J163_01744; 5'/3'-nucleotidase: J163_01867.
* dGMP <=> dGDP. ATP + dGMP <=> ADP + dGDP (R02090, EC 2.7.4.8). Catalysed by guanylate kinase: J163_03554.
* N6-Succino-2-amino-2'-deoxyadenylate => dZMP. N6-Succino-2-amino-2'-deoxyadenylate <=> dZMP + Fumarate (R12851, EC 4.3.2.2). Catalysed by adenylosuccinate lyase: J163_01687.
* dZMP => dZDP. dZMP + ATP <=> dZDP + ADP (R12852, EC 2.7.4.8). Catalysed by guanylate kinase: J163_03554.
* dZDP => dZTP. dZDP + ATP <=> dZTP + ADP (R12853, EC 2.7.4.6). Catalysed by nucleoside-diphosphate kinase: J163_02162.
* GTP => GMP. GTP + H2O <=> GMP + Diphosphate (R00426, EC 3.6.1.9). Catalysed by nucleoside triphosphate diphosphatase: J163_03226.
* GTP => Guanosine 3'-diphosphate 5'-triphosphate. ATP + GTP <=> AMP + Guanosine 3'-diphosphate 5'-triphosphate (R00429, EC 2.7.6.5). Catalysed by GTP pyrophosphokinase: J163_03270; GTP diphosphokinase / guanosine-3',5'-bis(diphosphate) 3'-diphosphatase: J163_03552.
* Guanosine 3'-diphosphate 5'-triphosphate <=> Guanosine 3',5'-bis(diphosphate). Guanosine 3'-diphosphate 5'-triphosphate + H2O <=> Guanosine 3',5'-bis(diphosphate) + Orthophosphate (R03409, EC 3.6.1.11, 3.6.1.40). Catalysed by exopolyphosphatase / guanosine-5'-triphosphate,3'-diphosphate pyrophosphatase: J163_01162.
* Guanosine 3',5'-bis(diphosphate) <=> GDP. Guanosine 3',5'-bis(diphosphate) + H2O <=> GDP + Diphosphate (R00336, EC 3.1.7.2). Catalysed by GTP diphosphokinase / guanosine-3',5'-bis(diphosphate) 3'-diphosphatase: J163_03552.
* GTP => 3',5'-Cyclic GMP. GTP <=> 3',5'-Cyclic GMP + Diphosphate (R00434, EC 4.6.1.1). Catalysed by adenylate cyclase: J163_01470.
* IDP <=> ITP. ATP + IDP <=> ADP + ITP (R00722, EC 2.7.4.6). Catalysed by nucleoside-diphosphate kinase: J163_02162.
* ITP => IMP. ITP + H2O <=> IMP + Diphosphate (R00720, EC 3.6.1.66). Catalysed by XTP/dITP diphosphohydrolase: J163_03558; nucleoside triphosphate diphosphatase: J163_03226.
* ADP-ribose => D-Ribose 5-phosphate. ADP-ribose + H2O <=> AMP + D-Ribose 5-phosphate (R01054, EC 3.6.1.13, 3.6.1.-). Catalysed by ADP-ribose diphosphatase: J163_01033; ADP compounds hydrolase: J163_03228.
* alpha-D-Ribose 1-phosphate <=> D-Ribose 5-phosphate (R01057, EC 5.4.2.2). Catalysed by phosphomannomutase / phosphoglucomutase: J163_04063, J163_03736.
* XTP => Xanthosine 5'-phosphate. XTP + H2O <=> Xanthosine 5'-phosphate + Diphosphate (R02720, EC 3.6.1.66). Catalysed by XTP/dITP diphosphohydrolase: J163_03558.
* dIDP <=> dITP. ATP + dIDP <=> ADP + dITP (R03530, EC 2.7.4.6). Catalysed by nucleoside-diphosphate kinase: J163_02162.
* dITP => 2'-Deoxyinosine 5'-phosphate. dITP + H2O <=> 2'-Deoxyinosine 5'-phosphate + Diphosphate (R03531, EC 3.6.1.66). Catalysed by XTP/dITP diphosphohydrolase: J163_03558.
* 3'-AMP => Adenosine. 3'-AMP + H2O <=> Adenosine + Orthophosphate (R01562, EC 3.1.3.6). Catalysed by 5'/3'-nucleotidase: J163_01867.
* Guanosine 3'-phosphate => Guanosine. Guanosine 3'-phosphate + H2O <=> Guanosine + Orthophosphate (R02148, EC 3.1.3.6). Catalysed by 5'/3'-nucleotidase: J163_01867.
* Sulfate => Adenylyl sulfate. ATP + Sulfate <=> Diphosphate + Adenylyl sulfate (R00529, EC 2.7.7.4). Catalysed by bifunctional enzyme CysN/CysC: J163_03487; sulfate adenylyltransferase subunit 2: J163_03488.
* Adenylyl sulfate => 3'-Phosphoadenylyl sulfate. ATP + Adenylyl sulfate <=> ADP + 3'-Phosphoadenylyl sulfate (R00509, EC 2.7.1.25). Catalysed by bifunctional enzyme CysN/CysC: J163_03487.

## Modules complete in this genome
* De novo purine biosynthesis, PRPP + glutamine => IMP (M00048)
* Adenine ribonucleotide biosynthesis, IMP => ADP,ATP (M00049)
* Guanine ribonucleotide biosynthesis, IMP => GDP,GTP (M00050)
* Deoxyribonucleotide biosynthesis, ADP/GDP/CDP/UDP => dATP/dGTP/dCTP/dUTP (M00053)
* PRPP biosynthesis, ribose-5P => PRPP (M00005)
* Adenine ribonucleotide degradation, AMP => Urate (M00958)
